# Terpenoid backbone biosynthesis - Halomicrobium sp. ZPS1
KEGG pathway hazp00900
Organism: Halomicrobium sp. ZPS1 (Prokaryotes > Archaea > Methanobacteriota > Halomicrobium)
Projected from a reference pathway through KEGG orthologs, so not all of it need apply to this organism.
Only part of this genome's gene assignments is listed here.
Class: Metabolism > Metabolism of terpenoids and polyketides

Terpenoids, also known as isoprenoids, are a large class of natural products consisting of isoprene (C5) units. There are two biosynthetic pathways, the mevalonate pathway and the non-mevalonate pathway or the MEP/DOXP pathway, for the terpenoid building blocks: isopentenyl diphosphate (IPP) and dimethylallyl diphosphate (DMAPP). The action of prenyltransferases then generates higher-order building blocks: geranyl diphosphate (GPP), farsenyl diphosphate (FPP), and geranylgeranyl diphosphate (GGPP), which are the precursors of monoterpenoids (C10), sesquiterpenoids (C15), and diterpenoids (C20), respectively. Condensation of these building blocks gives rise to the precursors of sterols (C30) and carotenoids (C40). The MEP/DOXP pathway is absent in higher animals and fungi, but in green plants the MEP/DOXP and mevalonate pathways co-exist in separate cellular compartments. The MEP/DOXP pathway, operating in the plastids, is responsible for the formation of essential oil monoterpenes and linalyl acetate, some sesquiterpenes, diterpenes, and carotenoids and phytol. The mevalonate pathway, operating in the cytosol, gives rise to triterpenes, sterols, and most sesquiterpenes.

## C5 isoprenoid biosynthesis, mevalonate pathway (module M00095, partly present)
(1) Acetyl-CoA <=> Acetoacetyl-CoA. 2 Acetyl-CoA <=> CoA + Acetoacetyl-CoA (R00238, EC 2.3.1.9). Catalysed by acetyl-CoA C-acetyltransferase: GBQ70_01335, GBQ70_14575.
(2) Acetoacetyl-CoA + Acetyl-CoA => (S)-3-Hydroxy-3-methylglutaryl-CoA. (S)-3-Hydroxy-3-methylglutaryl-CoA + CoA <=> Acetyl-CoA + H2O + Acetoacetyl-CoA (R01978, EC 2.3.3.10). Catalysed by hydroxymethylglutaryl-CoA synthase: GBQ70_11815.
(3) (S)-3-Hydroxy-3-methylglutaryl-CoA => (R)-Mevalonate. (R)-Mevalonate + CoA + 2 NADP+ <=> (S)-3-Hydroxy-3-methylglutaryl-CoA + 2 NADPH + 2 H+ (R02082, EC 1.1.1.34). Catalysed by hydroxymethylglutaryl-CoA reductase (NADPH): hmgA (GBQ70_10625).
(4) (R)-Mevalonate => (R)-5-Phosphomevalonate. ATP + (R)-Mevalonate <=> ADP + (R)-5-Phosphomevalonate (R02245, EC 2.7.1.36). Catalysed by mevalonate kinase: mvk (GBQ70_00305).
(5) (R)-5-Phosphomevalonate => (R)-5-Diphosphomevalonate. Reaction R03245.
(6) (R)-5-Diphosphomevalonate => Isopentenyl diphosphate. Reaction R01121.
(7) Isopentenyl diphosphate <=> Dimethylallyl diphosphate. Reaction R01123.

## Further reactions
Geranylgeranyl diphosphate => tritrans,heptacis-Undecaprenyl diphosphate. Geranylgeranyl diphosphate + 7 Isopentenyl diphosphate <=> 7 Diphosphate + tritrans,heptacis-Undecaprenyl diphosphate (R09730, EC 2.5.1.89). Catalysed by tritrans,polycis-undecaprenyl-diphosphate synthase [geranylgeranyl-diphosphate specific]: uppS (GBQ70_10860).

## Modules complete in this genome
C5 isoprenoid biosynthesis, mevalonate pathway, archaea (M00849)
